Porphyrin metabolism in Homo sapiens
Subsystem of blankName (saracardoso/Metabolic_Models), a genome-scale metabolic model of Homo sapiens. It holds 18 reactions and 18 genes.

1. MAR04657, EC 2.3.1.37
   2-amino-3-oxoadipate + H+ => 5-aminolevulinate + CO2  (mitochondria)
   Genes: ALAS1 or ALAS2 or CPNE7
   Evidence: PMID 7592562

2. MAR04744, EC 4.2.1.24
   2 5-aminolevulinate => H+ + 2 H2O + porphobilinogen  (cytosol)
   Genes: ALAD
   Evidence: PMID 15144063, 2394940

3. MAR04746, EC 2.5.1.61
   H2O + 4 porphobilinogen => 4 H+ + hydroxymethylbilane + 4 NH3  (cytosol)
   Genes: HMBS
   Evidence: PMID 1418238

4. MAR04748, EC 4.2.1.75
   hydroxymethylbilane => H2O + uroporphyrinogen III  (cytosol)
   Genes: UROS
   Evidence: PMID 3138984, 6466301, 7092213

5. MAR04750, EC 4.1.1.37
   4 H+ + uroporphyrinogen III => 4 CO2 + coproporphyrinogen III  (cytosol)
   Genes: UROD Closed in the default model.

6. MAR04752, EC 1.3.3.3
   coproporphyrinogen III + 2 H+ + O2 => 2 CO2 + 2 H2O + protoporphyrinogen IX  (cytosol)
   Genes: CPOX
   Evidence: PMID 11248690, 16176984, 16239244

7. MAR04757, EC 1.3.3.4
   3 O2 + protoporphyrinogen IX => 3 H2O2 + protoporphyrin  (cytosol)
   Genes: PPOX

8. MAR04770
   coproporphyrin III + 6 H+ <=> coproporphyrinogen III  (cytosol)
   Evidence: PMID 11281297

9. MAR04769
   6 H+ + uroporphyrin I <=> uroporphyrinogen III  (cytosol)
   Evidence: PMID 11281297

10. MAR04771
   H2O + uroporphyrinogen I <=> hydroxymethylbilane  (cytosol)

11. MAR04755, EC 1.3.3.4
   3 O2 + protoporphyrinogen IX => 3 H2O2 + protoporphyrin  (mitochondria)
   Genes: PPOX
   Evidence: PMID 14535846, 16621625, 9578577

12. MAR04758, EC 4.99.1.1
   Fe2+ [mitochondria] + protoporphyrin [mitochondria] => 2 H+ [cytosol] + heme [mitochondria]
   Genes: FECH
   Evidence: PMID 11175906, 11215517, 11853551, 11947230, 1624416, 182145, 2310748, 3196293, 3702737, 406931, 6425295, 7309736, 8818224, 9712849, 9808757

13. MAR04764, EC 1.3.1.24
   biliverdin + H+ + NADH => bilirubin + NAD+  (cytosol)
   Genes: BLVRB or BLVRA

14. MAR04772, EC 4.1.1.37
   4 H+ + uroporphyrinogen I => 4 CO2 + coproporphyrinogen I  (cytosol)
   Genes: UROD
   Evidence: PMID 17360334

15. MAR04773
   coproporphyrin I + 6 H+ <=> coproporphyrinogen I  (cytosol)
   Evidence: PMID 11281297

16. MAR08634, EC 1.5.1.30, 1.3.1.24
   biliverdin + H+ + NADPH => bilirubin + NADP+  (cytosol)
   Genes: BLVRB or BLVRA

17. MAR03991, EC 1.16.3.1
   4 Fe2+ + 4 H+ + O2 => 4 Fe3+ + 2 H2O  (extracellular)
   Genes: CP or HPS3 or FXN or FTH1 or FTMT
   Evidence: PMID 16405854, 2154449, 9162052, 9722559 Closed in the default model.

18. MAR06395, EC 1.-.-.-
   ascorbate + 2 Fe3+ => dehydroascorbic acid + 2 Fe2+ + 2 H+  (extracellular)
   Genes: CYBRD1